Pathway: Microbial metabolism in diverse environments - Pseudonocardia sp. HH130630-07 (part 2 of 2)
KEGG pathway phh01120
Organism: Pseudonocardia sp. HH130630-07 (Prokaryotes > Bacteria > Actinomycetota > Pseudonocardia)
Genes are placed on KEGG's reference pathway by orthology. The organism may not use every step.
Only part of this genome's gene assignments is listed here.

## Further reactions
2-Oxoglutarate <=> Succinyl-CoA. 2-Oxoglutarate + CoA + NAD+ <=> Succinyl-CoA + CO2 + NADH + H+ (R08549, EC 1.2.1.105). Catalysed by dihydrolipoyl dehydrogenase: AFB00_01455, AFB00_26170; multifunctional 2-oxoglutarate metabolism enzyme: kgd (AFB00_16570).
4-Aminobutanoate <=> Succinate semialdehyde. 4-Aminobutanoate + 2-Oxoglutarate <=> Succinate semialdehyde + L-Glutamate (R01648, EC 2.6.1.19). Catalysed by 4-aminobutyrate aminotransferase: AFB00_06180.
L-Glutamate <=> L-Glutamyl-tRNA(Glu). tRNA(Glu) + L-Glutamate + ATP <=> L-Glutamyl-tRNA(Glu) + Diphosphate + AMP (R05578, EC 6.1.1.17). Catalysed by glutamyl-tRNA synthetase: AFB00_04095.
L-Glutamyl-tRNA(Glu) <=> (S)-4-Amino-5-oxopentanoate. L-Glutamyl-tRNA(Glu) + NADPH + H+ <=> (S)-4-Amino-5-oxopentanoate + tRNA(Glu) + NADP+ (R04109, EC 1.2.1.70). Catalysed by glutamyl-tRNA reductase: AFB00_14360.
(S)-4-Amino-5-oxopentanoate <=> 5-Aminolevulinate. 5-Aminolevulinate <=> (S)-4-Amino-5-oxopentanoate (R02272, EC 5.4.3.8). Catalysed by glutamate-1-semialdehyde 2,1-aminomutase: AFB00_14410.
5-Aminolevulinate <=> Porphobilinogen. 2 5-Aminolevulinate <=> Porphobilinogen + 2 H2O (R00036, EC 4.2.1.24). Catalysed by porphobilinogen synthase: AFB00_14400.
Porphobilinogen <=> Hydroxymethylbilane. 4 Porphobilinogen + H2O <=> Hydroxymethylbilane + 4 Ammonia (R00084, EC 2.5.1.61). Catalysed by hydroxymethylbilane synthase: AFB00_14365.
Hydroxymethylbilane <=> Uroporphyrinogen III. Hydroxymethylbilane <=> Uroporphyrinogen III + H2O (R03165, EC 4.2.1.75). Catalysed by uroporphyrinogen-III synthase: AFB00_05955; uroporphyrinogen III methyltransferase / synthase: AFB00_14370.
Uroporphyrinogen III <=> Precorrin 2. 2 S-Adenosyl-L-methionine + Uroporphyrinogen III <=> 2 S-Adenosyl-L-homocysteine + Precorrin 2 (R03194, EC 2.1.1.107). Catalysed by uroporphyrin-III C-methyltransferase / precorrin-2 dehydrogenase / sirohydrochlorin ferrochelatase: AFB00_22530; uroporphyrinogen III methyltransferase / synthase: AFB00_14370.
Precorrin 2 <=> Sirohydrochlorin. Precorrin 2 + NAD+ <=> Sirohydrochlorin + NADH + H+ (R03947, EC 1.3.1.76). Catalysed by uroporphyrin-III C-methyltransferase / precorrin-2 dehydrogenase / sirohydrochlorin ferrochelatase: AFB00_22530.
3-Phospho-D-glycerate <=> 3-Phosphonooxypyruvate. 3-Phospho-D-glycerate + NAD+ <=> 3-Phosphonooxypyruvate + NADH + H+ (R01513, EC 1.1.1.95). Catalysed by D-3-phosphoglycerate dehydrogenase / 2-oxoglutarate reductase: AFB00_04115, AFB00_25855.
D-Ribose 5-phosphate <=> 5-Phospho-alpha-D-ribose 1-diphosphate. ATP + D-Ribose 5-phosphate <=> AMP + 5-Phospho-alpha-D-ribose 1-diphosphate (R01049, EC 2.7.6.1). Catalysed by ribose-phosphate pyrophosphokinase: AFB00_07040.
Hydrogen sulfide + O-Acetyl-L-serine <=> Acetate + L-Cysteine. O-Acetyl-L-serine + Hydrogen sulfide <=> L-Cysteine + Acetate (R00897, EC 2.5.1.47). Catalysed by cysteine synthase: AFB00_18345.
L-Serine <=> 5,10-Methylenetetrahydromethanopterin. L-Serine + 5,6,7,8-Tetrahydromethanopterin <=> 5,10-Methylenetetrahydromethanopterin + Glycine + H2O (R09099, EC 2.1.2.1). Catalysed by glycine hydroxymethyltransferase: AFB00_04760, AFB00_16015, AFB00_18110.
2-Phospho-D-glycerate <=> 3-Phospho-D-glycerate (R01518, EC 5.4.2.11). Catalysed by 2,3-bisphosphoglycerate-dependent phosphoglycerate mutase: AFB00_14265; 2,3-bisphosphoglycerate-dependent phosphoglycerate mutase: AFB00_00325.
alpha-D-Glucose 6-phosphate <=> beta-D-Fructose 6-phosphate (R02740, EC 5.3.1.9). Catalysed by glucose-6-phosphate isomerase: AFB00_01315, AFB00_24995.
Homogentisate <=> 4-Maleylacetoacetate. Homogentisate + Oxygen <=> 4-Maleylacetoacetate (R02519, EC 1.13.11.5). Catalysed by homogentisate 1,2-dioxygenase: AFB00_29470.
Maleylpyruvate <=> 3-Fumarylpyruvate (R03868, EC 5.2.1.4). Catalysed by maleylpyruvate isomerase: AFB00_01590.
3-Fumarylpyruvate <=> Fumarate + Pyruvate. 3-Fumarylpyruvate + H2O <=> Fumarate + Pyruvate (R01085, EC 3.7.1.5). Catalysed by acylpyruvate hydrolase: AFB00_01595.
Phenol <=> Catechol. Phenol + Oxygen + NADPH + H+ <=> Catechol + NADP+ + H2O (R00815, EC 1.14.13.7). Catalysed by phenol 2-monooxygenase (NADPH): AFB00_24075, AFB00_30345.
3,4-Dihydroxybenzoate <=> 3-Carboxy-cis,cis-muconate. 3,4-Dihydroxybenzoate + Oxygen <=> 3-Carboxy-cis,cis-muconate (R01631, EC 1.13.11.3). Catalysed by protocatechuate 3,4-dioxygenase, alpha subunit: AFB00_18405; protocatechuate 3,4-dioxygenase, beta subunit: AFB00_18400.
Formate <=> CO2. Formate + NAD+ <=> H+ + CO2 + NADH (R00519, EC 1.17.1.9). Catalysed by formate dehydrogenase: AFB00_19985; formate dehydrogenase major subunit: AFB00_03365, AFB00_03370; formate dehydrogenase iron-sulfur subunit: AFB00_03375.
4-Hydroxybenzoate <=> 3,4-Dihydroxybenzoate. 4-Hydroxybenzoate + Oxygen + NADPH + H+ <=> 3,4-Dihydroxybenzoate + NADP+ + H2O (R01298, EC 1.14.13.2). Catalysed by p-hydroxybenzoate 3-monooxygenase: AFB00_24545.
Benzoyl-CoA <=> 2,3-Epoxy-2,3-dihydrobenzoyl-CoA. Benzoyl-CoA + NADPH + H+ + Oxygen <=> 2,3-Epoxy-2,3-dihydrobenzoyl-CoA + NADP+ + H2O (R09555, EC 1.14.13.208). Catalysed by benzoyl-CoA 2,3-epoxidase subunit B: AFB00_18000.
Formaldehyde <=> Formate. Formaldehyde + NAD+ + H2O <=> Formate + NADH + H+ (R00604, EC 1.2.1.46). Catalysed by glutathione-independent formaldehyde dehydrogenase: AFB00_26545.
Formaldehyde <=> Formate. 2 Formaldehyde + H2O <=> Formate + Methanol (R00614, EC 1.2.98.1). Catalysed by formaldehyde dismutase / methanol dehydrogenase: AFB00_08750, AFB00_13725.
3-Cresol <=> 2,3-Dihydroxytoluene. 3-Cresol + Oxygen + NADPH + H+ <=> 2,3-Dihydroxytoluene + NADP+ + H2O (R03566, EC 1.14.13.7). Catalysed by phenol 2-monooxygenase (NADPH): AFB00_24075, AFB00_30345.
3-Hydroxybenzaldehyde <=> 3-Hydroxybenzoate. 3-Hydroxybenzaldehyde + NAD+ + H2O <=> 3-Hydroxybenzoate + NADH + H+ (R07667, EC 1.2.1.28). Catalysed by benzaldehyde dehydrogenase (NAD): AFB00_24515.
4-Hydroxybenzaldehyde <=> 4-Hydroxybenzoate. 4-Hydroxybenzaldehyde + NAD+ + H2O <=> 4-Hydroxybenzoate + NADH + H+ (R01293, EC 1.2.1.28). Catalysed by benzaldehyde dehydrogenase (NAD): AFB00_24515.
D-Gluconic acid <=> 6-Phospho-D-gluconate. ATP + D-Gluconic acid <=> ADP + 6-Phospho-D-gluconate (R01737, EC 2.7.1.12). Catalysed by gluconokinase: AFB00_05560.
L-Aspartate 4-semialdehyde <=> (2S,4S)-4-Hydroxy-2,3,4,5-tetrahydrodipicolinate. L-Aspartate 4-semialdehyde + Pyruvate <=> (2S,4S)-4-Hydroxy-2,3,4,5-tetrahydrodipicolinate + H2O (R10147, EC 4.3.3.7). Catalysed by 4-hydroxy-tetrahydrodipicolinate synthase: AFB00_03165.
Ectoine <=> 5-Hydroxyectoine. Ectoine + 2-Oxoglutarate + Oxygen <=> 5-Hydroxyectoine + Succinate + CO2 (R08050, EC 1.14.11.55). Catalysed by ectoine hydroxylase: AFB00_13365.
3-Hydroxypimeloyl-CoA <=> 3-Oxopimeloyl-CoA. 3-Hydroxypimeloyl-CoA + NAD+ <=> 3-Oxopimeloyl-CoA + NADH + H+ (R05305, EC 1.1.1.35). Catalysed by 3-hydroxyacyl-CoA dehydrogenase / enoyl-CoA hydratase / 3-hydroxybutyryl-CoA epimerase: AFB00_07845.
Dimethylamine <=> Methylamine. Dimethylamine + H2O + Electron-transferring flavoprotein <=> Methylamine + Formaldehyde + Reduced electron-transferring flavoprotein (R01588, EC 1.5.8.1). Catalysed by dimethylamine/trimethylamine dehydrogenase: AFB00_19150.
Trimethylamine <=> Dimethylamine. Trimethylamine + H2O + Electron-transferring flavoprotein <=> Dimethylamine + Formaldehyde + Reduced electron-transferring flavoprotein (R02511, EC 1.5.8.2). Catalysed by dimethylamine/trimethylamine dehydrogenase: AFB00_19150.
Xanthine <=> Urate. Xanthine + NAD+ + H2O <=> Urate + NADH + H+ (R02103, EC 1.17.1.4). Catalysed by xanthine dehydrogenase YagR molybdenum-binding subunit: AFB00_02540; xanthine dehydrogenase YagS FAD-binding subunit: AFB00_02545.
Urate <=> 5-Hydroxyisourate. Urate + Oxygen + H2O <=> 5-Hydroxyisourate + Hydrogen peroxide (R02106, EC 1.7.3.3). Catalysed by urate oxidase: AFB00_24820.
5-Hydroxyisourate <=> 5-Hydroxy-2-oxo-4-ureido-2,5-dihydro-1H-imidazole-5-carboxylate. 5-Hydroxyisourate + H2O <=> 5-Hydroxy-2-oxo-4-ureido-2,5-dihydro-1H-imidazole-5-carboxylate (R06601, EC 3.5.2.17). Catalysed by 5-hydroxyisourate hydrolase: AFB00_24825.
5-Hydroxy-2-oxo-4-ureido-2,5-dihydro-1H-imidazole-5-carboxylate <=> (S)-Allantoin. 5-Hydroxy-2-oxo-4-ureido-2,5-dihydro-1H-imidazole-5-carboxylate <=> (S)-Allantoin + CO2 (R06604, EC 4.1.1.97). Catalysed by 2-oxo-4-hydroxy-4-carboxy-5-ureidoimidazoline decarboxylase: AFB00_24830.
(S)-Allantoin <=> Allantoate. (S)-Allantoin + H2O <=> Allantoate (R02425, EC 3.5.2.5). Catalysed by allantoinase: AFB00_24800.
Ammonia <=> L-Glutamine. ATP + L-Glutamate + Ammonia <=> ADP + Orthophosphate + L-Glutamine (R00253, EC 6.3.1.2). Catalysed by glutamine synthetase: AFB00_01515, AFB00_01565.
(S)-Ureidoglycine <=> (S)-Ureidoglycolate. (S)-Ureidoglycine + H2O <=> (S)-Ureidoglycolate + Ammonia (R05554, EC 3.5.3.26). Catalysed by (S)-ureidoglycine aminohydrolase: AFB00_06650.
(S)-Allantoin <=> (R)(-)-Allantoin (R03925, EC 5.1.99.3). Catalysed by allantoin racemase: AFB00_24795.
1,3,7-Trimethyluric acid <=> 3,6,8-Trimethylallantoin. 1,3,7-Trimethyluric acid + Oxygen + 2 H2O <=> 3,6,8-Trimethylallantoin + CO2 + Hydrogen peroxide (R07981, EC 1.7.3.3). Catalysed by urate oxidase: AFB00_24820.
Acrylic acid <=> Propenoyl-CoA. Acetyl-CoA + Acrylic acid <=> Acetate + Propenoyl-CoA (R05509, EC 2.8.3.12). Catalysed by glutaconate CoA-transferase, subunit A: AFB00_20930; glutaconate CoA-transferase, subunit B: AFB00_20925.
Acrylic acid <=> Acrylamide. Acrylic acid + Ammonia <=> Acrylamide + H2O (R05551, EC 3.5.1.4). Catalysed by amidase: AFB00_09840, AFB00_13270, AFB00_18350, AFB00_25015, AFB00_30795.
3'-Phosphoadenylyl sulfate <=> Adenylyl sulfate. 3'-Phosphoadenylyl sulfate + H2O <=> Adenylyl sulfate + Orthophosphate (R00508, EC 3.1.3.7). Catalysed by bifunctional oligoribonuclease and PAP phosphatase NrnA: AFB00_21165.
O-Succinyl-L-homoserine + Hydrogen sulfide <=> L-Homocysteine + Succinate (R01288, EC 2.5.1.48). Catalysed by cystathionine gamma-synthase: AFB00_06735.
3-Oxoadipate <=> 2-Maleylacetate. 3-Oxoadipate + NAD+ <=> 2-Maleylacetate + NADH + H+ (R02988, EC 1.3.1.32). Catalysed by maleylacetate reductase: AFB00_24150.
3-Oxoadipate <=> 2-Maleylacetate. 3-Oxoadipate + NADP+ <=> 2-Maleylacetate + NADPH + H+ (R02989, EC 1.3.1.32). Catalysed by maleylacetate reductase: AFB00_24150.
3-Oxoadipate <=> 3-Oxoadipyl-CoA. Succinyl-CoA + 3-Oxoadipate <=> Succinate + 3-Oxoadipyl-CoA (R02990, EC 2.8.3.6). Catalysed by 3-oxoadipate CoA-transferase, alpha subunit: AFB00_24560; 3-oxoadipate CoA-transferase, beta subunit: AFB00_24565.
Thiosulfate <=> Sulfite. Thiosulfate + Cyanide ion <=> Sulfite + Thiocyanate (R01931, EC 2.8.1.1). Catalysed by thiosulfate/3-mercaptopyruvate sulfurtransferase: AFB00_01620, AFB00_09015, AFB00_15940.
Parapyruvate <=> Pyruvate. Parapyruvate <=> 2 Pyruvate (R00008, EC 4.1.3.17). Catalysed by 4-hydroxy-4-methyl-2-oxoglutarate aldolase: AFB00_03855, AFB00_07650, AFB00_27805.
D-Glucose 1-phosphate <=> UDP-glucose. UTP + D-Glucose 1-phosphate <=> Diphosphate + UDP-glucose (R00289, EC 2.7.7.9). Catalysed by UTP--glucose-1-phosphate uridylyltransferase: AFB00_07240.
UDP-glucose <=> UDP-glucuronate. UDP-glucose + H2O + 2 NAD+ <=> UDP-glucuronate + 2 NADH + 2 H+ (R00286, EC 1.1.1.22). Catalysed by UDPglucose 6-dehydrogenase: AFB00_03955.
4-Carboxy-4-hydroxy-2-oxoadipate <=> Pyruvate + Oxaloacetate. 4-Carboxy-4-hydroxy-2-oxoadipate <=> Oxaloacetate + Pyruvate (R00350, EC 4.1.3.17). Catalysed by 4-hydroxy-4-methyl-2-oxoglutarate aldolase: AFB00_03855, AFB00_07650, AFB00_27805.
O-Phospho-L-serine <=> L-Serine. O-Phospho-L-serine + H2O <=> L-Serine + Orthophosphate (R00582, EC 3.1.3.3). Catalysed by phosphoserine phosphatase: AFB00_18035.
Ethanol <=> Acetaldehyde. Ethanol + NADP+ <=> Acetaldehyde + NADPH + H+ (R00746, EC 1.1.1.2). Catalysed by alcohol dehydrogenase (NADP+): AFB00_12445, AFB00_24895.
D-Fructose 1-phosphate <=> Glycerone phosphate. D-Fructose 1-phosphate <=> Glycerone phosphate + D-Glyceraldehyde (R02568, EC 4.1.2.13). Catalysed by fructose-bisphosphate aldolase, class II: AFB00_11935, AFB00_18720.
alpha-D-Glucose <=> beta-D-Glucose (R01602, EC 5.1.3.3). Catalysed by aldose 1-epimerase: AFB00_03405, AFB00_26730.
D-Glucono-1,5-lactone <=> D-Gluconic acid. D-Glucono-1,5-lactone + H2O <=> D-Gluconic acid (R01519, EC 3.1.1.17). Catalysed by gluconolactonase: AFB00_08735, AFB00_24645.
beta-D-Glucose <=> beta-D-Glucose 6-phosphate. ATP + beta-D-Glucose <=> ADP + beta-D-Glucose 6-phosphate (R01600, EC 2.7.1.2). Catalysed by glucokinase: AFB00_00905, AFB00_02370, AFB00_18710, AFB00_18725.
beta-D-Glucose <=> beta-D-Glucose 6-phosphate. Polyphosphate + beta-D-Glucose <=> Polyphosphate + beta-D-Glucose 6-phosphate (R02187, EC 2.7.1.63). Catalysed by polyphosphate glucokinase: AFB00_26660.
alpha-D-Glucose <=> alpha-D-Glucose 6-phosphate. ATP + alpha-D-Glucose <=> ADP + alpha-D-Glucose 6-phosphate (R01786, EC 2.7.1.2). Catalysed by glucokinase: AFB00_00905, AFB00_02370, AFB00_18710, AFB00_18725.
alpha-D-Glucose <=> alpha-D-Glucose 6-phosphate. Polyphosphate + alpha-D-Glucose <=> Polyphosphate + alpha-D-Glucose 6-phosphate (R02189, EC 2.7.1.63). Catalysed by polyphosphate glucokinase: AFB00_26660.
D-Glucose 1-phosphate <=> alpha-D-Glucose 6-phosphate (R00959, EC 5.4.2.2). Catalysed by phosphoglucomutase: AFB00_26655.
Butanoyl-CoA <=> Crotonoyl-CoA. Butanoyl-CoA + NADP+ <=> Crotonoyl-CoA + NADPH + H+ (R09738, EC 1.3.1.86). Catalysed by crotonyl-CoA reductase: AFB00_04595.
myo-Inositol <=> 2,4,6/3,5-Pentahydroxycyclohexanone. myo-Inositol + NAD+ <=> 2,4,6/3,5-Pentahydroxycyclohexanone + NADH + H+ (R01183, EC 1.1.1.18). Catalysed by myo-inositol 2-dehydrogenase / D-chiro-inositol 1-dehydrogenase: AFB00_25470.
2,4,6/3,5-Pentahydroxycyclohexanone <=> 3D-3,5/4-Trihydroxycyclohexane-1,2-dione. 2,4,6/3,5-Pentahydroxycyclohexanone <=> 3D-3,5/4-Trihydroxycyclohexane-1,2-dione + H2O (R02782, EC 4.2.1.44). Catalysed by inosose dehydratase: AFB00_06175, AFB00_25465.
3D-3,5/4-Trihydroxycyclohexane-1,2-dione <=> 5-Deoxy-D-glucuronate. 3D-3,5/4-Trihydroxycyclohexane-1,2-dione + H2O <=> 5-Deoxy-D-glucuronate (R08603, EC 3.7.1.22). Catalysed by 3D-(3,5/4)-trihydroxycyclohexane-1,2-dione acylhydrolase (decyclizing): AFB00_25430.
5-Deoxy-D-glucuronate <=> 2-Deoxy-5-keto-D-gluconic acid (R08503, EC 5.3.1.30). Catalysed by 5-deoxy-glucuronate isomerase: AFB00_25435.
2-Deoxy-5-keto-D-gluconic acid <=> 2-Deoxy-5-keto-D-gluconic acid 6-phosphate. 2-Deoxy-5-keto-D-gluconic acid + ATP <=> 2-Deoxy-5-keto-D-gluconic acid 6-phosphate + ADP (R05661, EC 2.7.1.92). Catalysed by 5-dehydro-2-deoxygluconokinase: AFB00_25445.
Benzoyl phosphate <=> Benzoate. Benzoyl phosphate + H2O <=> Benzoate + Orthophosphate (R01421, EC 3.6.1.7). Catalysed by acylphosphatase: AFB00_20265.
Pyridoxine <=> Pyridoxal. Pyridoxine + NADP+ <=> Pyridoxal + NADPH + H+ (R01708, EC 1.1.1.65). Catalysed by pyridoxine 4-dehydrogenase: AFB00_27910.
Pyridoxamine <=> Pyridoxal. Pyridoxamine + H2O + Oxygen <=> Pyridoxal + Ammonia + Hydrogen peroxide (R01710, EC 1.4.3.5). Catalysed by pyridoxamine 5'-phosphate oxidase: AFB00_07990.
Pyridoxine <=> Pyridoxal. Pyridoxine + Oxygen <=> Pyridoxal + Hydrogen peroxide (R01711, EC 1.4.3.5). Catalysed by pyridoxamine 5'-phosphate oxidase: AFB00_07990.
L-Homoserine <=> O-Phospho-L-homoserine. ATP + L-Homoserine <=> ADP + O-Phospho-L-homoserine (R01771, EC 2.7.1.39). Catalysed by homoserine kinase: AFB00_04790.
O-Phospho-L-homoserine <=> L-Threonine. O-Phospho-L-homoserine + H2O <=> L-Threonine + Orthophosphate (R01466, EC 4.2.3.1). Catalysed by threonine synthase: AFB00_01825, AFB00_04795.
L-Threonine <=> Glycine. L-Threonine <=> Glycine + Acetaldehyde (R00751, EC 4.1.2.48). Catalysed by threonine aldolase: AFB00_09195.
L-Homoserine <=> L-Aspartate 4-semialdehyde. L-Homoserine + NAD+ <=> L-Aspartate 4-semialdehyde + NADH + H+ (R01773, EC 1.1.1.3). Catalysed by homoserine dehydrogenase: AFB00_04800.
L-Homoserine <=> L-Aspartate 4-semialdehyde. L-Homoserine + NADP+ <=> L-Aspartate 4-semialdehyde + NADPH + H+ (R01775, EC 1.1.1.3). Catalysed by homoserine dehydrogenase: AFB00_04800.
L-Homoserine <=> O-Succinyl-L-homoserine. Succinyl-CoA + L-Homoserine <=> CoA + O-Succinyl-L-homoserine (R01777, EC 2.3.1.46). Catalysed by homoserine O-acetyltransferase/O-succinyltransferase: AFB00_02950, AFB00_21060.
Androstenedione <=> Androsta-1,4-diene-3,17-dione. Androstenedione + Acceptor <=> Androsta-1,4-diene-3,17-dione + Reduced acceptor (R09884, EC 1.3.99.4). Catalysed by 3-oxosteroid 1-dehydrogenase: AFB00_28935, AFB00_28945.
3-Hydroxy-9,10-secoandrosta-1,3,5(10)-triene-9,17-dione <=> 3,4-Dihydroxy-9,10-secoandrosta-1,3,5(10)-triene-9,17-dione. 3-Hydroxy-9,10-secoandrosta-1,3,5(10)-triene-9,17-dione + Reduced FMN + Oxygen <=> 3,4-Dihydroxy-9,10-secoandrosta-1,3,5(10)-triene-9,17-dione + FMN + H2O (R09819, EC 1.14.14.12). Catalysed by 3-hydroxy-9,10-secoandrosta-1,3,5(10)-triene-9,17-dione monooxygenase: AFB00_17295.
3-[(3aS,4S,7aS)-7a-Methyl-1,5-dioxo-octahydro-1H-inden-4-yl]propanoate <=> 3-[(3aS,4S,7aS)-7a-Methyl-1,5-dioxo-octahydro-1H-inden-4-yl]propanoyl-CoA. ATP + 3-[(3aS,4S,7aS)-7a-Methyl-1,5-dioxo-octahydro-1H-inden-4-yl]propanoate + CoA <=> AMP + Diphosphate + 3-[(3aS,4S,7aS)-7a-Methyl-1,5-dioxo-octahydro-1H-inden-4-yl]propanoyl-CoA (R10769, EC 6.2.1.41). Catalysed by HIP---CoA ligase: AFB00_08730.
D-Mannonate <=> D-Fructuronate. D-Mannonate + NAD+ <=> D-Fructuronate + NADH + H+ (R02454, EC 1.1.1.57). Catalysed by fructuronate reductase: AFB00_13405.
(4R,7R)-4-Isopropenyl-7-methyl-2-oxo-oxepanone <=> (3R)-6-Hydroxy-3-isopropenyl-heptanoate. (4R,7R)-4-Isopropenyl-7-methyl-2-oxo-oxepanone + H2O <=> (3R)-6-Hydroxy-3-isopropenyl-heptanoate (R06390, EC 3.1.1.83). Catalysed by epsilon-lactone hydrolase: AFB00_15095.
epsilon-Caprolactone <=> 6-Hydroxyhexanoic acid. epsilon-Caprolactone + H2O <=> 6-Hydroxyhexanoic acid (R03751, EC 3.1.1.17, 3.1.1.83). Catalysed by gluconolactonase: AFB00_08735, AFB00_24645; epsilon-lactone hydrolase: AFB00_15095.
4-Hydroxyphenylacetate <=> 3,4-Dihydroxyphenylacetate. 4-Hydroxyphenylacetate + Oxygen + NADH + H+ <=> 3,4-Dihydroxyphenylacetate + NAD+ + H2O (R02698, EC 1.14.14.9). Catalysed by 4-hydroxyphenylacetate 3-monooxygenase: AFB00_29310.
N-Succinyl-LL-2,6-diaminoheptanedioate <=> LL-2,6-Diaminoheptanedioate. N-Succinyl-LL-2,6-diaminoheptanedioate + H2O <=> Succinate + LL-2,6-Diaminoheptanedioate (R02734, EC 3.5.1.18). Catalysed by succinyl-diaminopimelate desuccinylase: AFB00_06280.
LL-2,6-Diaminoheptanedioate <=> meso-2,6-Diaminoheptanedioate (R02735, EC 5.1.1.7). Catalysed by diaminopimelate epimerase: AFB00_21540.
meso-2,6-Diaminoheptanedioate <=> L-Lysine. meso-2,6-Diaminoheptanedioate <=> L-Lysine + CO2 (R00451, EC 4.1.1.20). Catalysed by diaminopimelate decarboxylase: AFB00_04805.
D-Fructose <=> D-Fructose 1-phosphate. Protein N(pi)-phospho-L-histidine + D-Fructose <=> Protein histidine + D-Fructose 1-phosphate (R03232, EC 2.7.1.202). Catalysed by fructose PTS system EIIA component: AFB00_12815.
2-Carboxy-2,5-dihydro-5-oxofuran-2-acetate <=> 3-Carboxy-cis,cis-muconate (R03307, EC 5.5.1.2). Catalysed by 3-carboxy-cis,cis-muconate cycloisomerase: AFB00_22585.
2-Carboxy-2,5-dihydro-5-oxofuran-2-acetate <=> 2-Oxo-2,3-dihydrofuran-5-acetate. 2-Carboxy-2,5-dihydro-5-oxofuran-2-acetate <=> 2-Oxo-2,3-dihydrofuran-5-acetate + CO2 (R03470, EC 4.1.1.44). Catalysed by 4-carboxymuconolactone decarboxylase: AFB00_18245; 3-oxoadipate enol-lactonase / 4-carboxymuconolactone decarboxylase: AFB00_24455.
D-Allose 6-phosphate <=> D-Allulose 6-phosphate (R09030, EC 5.3.1.6). Catalysed by ribose 5-phosphate isomerase B: AFB00_03870, AFB00_06100, AFB00_09155.
3-Hydroxy-3-(4-methylpent-3-en-1-yl)glutaryl-CoA <=> 7-Methyl-3-oxo-6-octenoyl-CoA. 3-Hydroxy-3-(4-methylpent-3-en-1-yl)glutaryl-CoA <=> 7-Methyl-3-oxo-6-octenoyl-CoA + Acetate (R08090, EC 4.1.3.4). Catalysed by hydroxymethylglutaryl-CoA lyase: AFB00_00205, AFB00_00965, AFB00_03220, AFB00_16005, AFB00_19355.
(2E)-5-Methylhexa-2,4-dienoyl-CoA <=> 3-Hydroxy-5-methylhex-4-enoyl-CoA. (2E)-5-Methylhexa-2,4-dienoyl-CoA + H2O <=> 3-Hydroxy-5-methylhex-4-enoyl-CoA (R08093, EC 4.2.1.17). Catalysed by enoyl-CoA hydratase: AFB00_04460, AFB00_14675; 3-hydroxyacyl-CoA dehydrogenase / enoyl-CoA hydratase / 3-hydroxybutyryl-CoA epimerase: AFB00_07845.
3-Hydroxy-5-methylhex-4-enoyl-CoA <=> 5-Methyl-3-oxo-4-hexenoyl-CoA. 3-Hydroxy-5-methylhex-4-enoyl-CoA + NAD+ <=> 5-Methyl-3-oxo-4-hexenoyl-CoA + NADH + H+ (R08094, EC 1.1.1.35). Catalysed by 3-hydroxyacyl-CoA dehydrogenase / enoyl-CoA hydratase / 3-hydroxybutyryl-CoA epimerase: AFB00_07845.
4-Hydroxyphenylglyoxylate <=> 4-Hydroxybenzaldehyde. 4-Hydroxyphenylglyoxylate <=> 4-Hydroxybenzaldehyde + CO2 (R02672, EC 4.1.1.7). Catalysed by benzoylformate decarboxylase: AFB00_24885.
2-Chloromaleylacetate <=> 2-Maleylacetate. 2-Chloromaleylacetate + NADH <=> 2-Maleylacetate + NAD+ + Cl- (R05355, EC 1.3.1.32). Catalysed by maleylacetate reductase: AFB00_24150.
O-Phospho-L-serine <=> 3-Phosphonooxypyruvate. O-Phospho-L-serine + 2-Oxoglutarate <=> 3-Phosphonooxypyruvate + L-Glutamate (R04173, EC 2.6.1.52). Catalysed by phosphoserine aminotransferase: AFB00_08000.
2,3,4,5-Tetrahydrodipicolinate <=> (2S,4S)-4-Hydroxy-2,3,4,5-tetrahydrodipicolinate. 2,3,4,5-Tetrahydrodipicolinate + NAD+ + H2O <=> (2S,4S)-4-Hydroxy-2,3,4,5-tetrahydrodipicolinate + NADH + H+ (R04198, EC 1.17.1.8). Catalysed by 4-hydroxy-tetrahydrodipicolinate reductase: AFB00_21260.
2,3,4,5-Tetrahydrodipicolinate <=> (2S,4S)-4-Hydroxy-2,3,4,5-tetrahydrodipicolinate. 2,3,4,5-Tetrahydrodipicolinate + NADP+ + H2O <=> (2S,4S)-4-Hydroxy-2,3,4,5-tetrahydrodipicolinate + NADPH + H+ (R04199, EC 1.17.1.8). Catalysed by 4-hydroxy-tetrahydrodipicolinate reductase: AFB00_21260.
Protoanemonin <=> cis-Acetylacrylate. Protoanemonin + H2O <=> cis-Acetylacrylate (R05510, EC 3.1.1.45). Catalysed by carboxymethylenebutenolidase: AFB00_02495, AFB00_10040, AFB00_10460, AFB00_22780.
2-Pyrone-4,6-dicarboxylate <=> (1E)-4-Oxobut-1-ene-1,2,4-tricarboxylate. 2-Pyrone-4,6-dicarboxylate + H2O <=> (1E)-4-Oxobut-1-ene-1,2,4-tricarboxylate (R04277, EC 3.1.1.57). Catalysed by 2-pyrone-4,6-dicarboxylate lactonase: AFB00_07640.
2-Bromomaleylacetate <=> 2-Maleylacetate. 2-Bromomaleylacetate + NADH + H+ <=> 2-Maleylacetate + NAD+ + Bromide (R07781, EC 1.3.1.32). Catalysed by maleylacetate reductase: AFB00_24150.
2,3,4,5-Tetrahydrodipicolinate <=> N-Succinyl-2-L-amino-6-oxoheptanedioate. Succinyl-CoA + 2,3,4,5-Tetrahydrodipicolinate + H2O <=> CoA + N-Succinyl-2-L-amino-6-oxoheptanedioate (R04365, EC 2.3.1.117). Catalysed by 2,3,4,5-tetrahydropyridine-2,6-dicarboxylate N-succinyltransferase: AFB00_06285.
N-Succinyl-LL-2,6-diaminoheptanedioate <=> N-Succinyl-2-L-amino-6-oxoheptanedioate. N-Succinyl-LL-2,6-diaminoheptanedioate + 2-Oxoglutarate <=> N-Succinyl-2-L-amino-6-oxoheptanedioate + L-Glutamate (R04475, EC 2.6.1.17). Catalysed by acetylornithine/N-succinyldiaminopimelate aminotransferase: AFB00_23790; N-succinyldiaminopimelate aminotransferase: AFB00_12690.
4-Carboxy-4-hydroxy-2-oxoadipate <=> (1E,3E)-4-Hydroxybuta-1,3-diene-1,2,4-tricarboxylate. 4-Carboxy-4-hydroxy-2-oxoadipate <=> (1E)-4-Oxobut-1-ene-1,2,4-tricarboxylate + H2O (R04478, EC 4.2.1.83). Catalysed by 4-oxalmesaconate hydratase: AFB00_07665.
(1E,3E)-4-Hydroxybuta-1,3-diene-1,2,4-tricarboxylate <=> (1E)-4-Oxobut-1-ene-1,2,4-tricarboxylate. (1E)-4-Oxobut-1-ene-1,2,4-tricarboxylate <=> (1E,3E)-4-Hydroxybuta-1,3-diene-1,2,4-tricarboxylate (R07839, EC 5.3.2.8). Catalysed by 4-oxalomesaconate tautomerase: AFB00_07655.
cis-4-Carboxymethylenebut-2-en-4-olide <=> 2-Maleylacetate. cis-4-Carboxymethylenebut-2-en-4-olide + H2O <=> 2-Maleylacetate (R03893, EC 3.1.1.45). Catalysed by carboxymethylenebutenolidase: AFB00_02495, AFB00_10040, AFB00_10460, AFB00_22780.
Ethanol <=> Acetaldehyde. Ethanol + 2 Ferricytochrome c <=> 2 Ferrocytochrome c + Acetaldehyde + 2 H+ (R05198, EC 1.1.2.8). Catalysed by alcohol dehydrogenase (cytochrome c): AFB00_23655.
2-Chloroethanol <=> Chloroacetaldehyde. 2-Chloroethanol + 2 Ferricytochrome c <=> Chloroacetaldehyde + 2 Ferrocytochrome c + 2 H+ (R05285, EC 1.1.2.8). Catalysed by alcohol dehydrogenase (cytochrome c): AFB00_23655.
Chloroacetaldehyde <=> Chloroacetic acid. Chloroacetaldehyde + NAD+ + H2O <=> Chloroacetic acid + NADH + H+ (R05286, EC 1.2.1.3). Catalysed by aldehyde dehydrogenase (NAD+): AFB00_24585, AFB00_27180.
Chloroacetic acid <=> Glycolate. Chloroacetic acid + H2O <=> Glycolate + Hydrochloric acid (R05287, EC 3.8.1.2, 3.8.1.3). Catalysed by 2-haloacid dehalogenase: AFB00_08010, AFB00_23100; haloacetate dehalogenase: AFB00_10155, AFB00_18415.
trans-3-Chloroallyl aldehyde <=> trans-3-Chloroacrylic acid. trans-3-Chloroallyl aldehyde + H2O <=> trans-3-Chloroacrylic acid + 2 H+ (R05237, EC 1.2.1.3). Catalysed by aldehyde dehydrogenase (NAD+): AFB00_24585, AFB00_27180.
cis-3-Chloroallyl aldehyde <=> cis-3-Chloroacrylic acid. cis-3-Chloroallyl aldehyde + H2O <=> cis-3-Chloroacrylic acid + 2 H+ (R05238, EC 1.2.1.3). Catalysed by aldehyde dehydrogenase (NAD+): AFB00_24585, AFB00_27180.
2,4-Dichlorophenol <=> 3,5-Dichlorocatechol. 2,4-Dichlorophenol + Oxygen + NADPH + H+ <=> 3,5-Dichlorocatechol + NADP+ + H2O (R03997, EC 1.14.13.20). Catalysed by 2,4-dichlorophenol 6-monooxygenase: AFB00_24145.
3-(3-Hydroxyphenyl)propanoic acid <=> 3-(2,3-Dihydroxyphenyl)propanoate. 3-(3-Hydroxyphenyl)propanoic acid + Oxygen + NADH + H+ <=> 3-(2,3-Dihydroxyphenyl)propanoate + H2O + NAD+ (R06786, EC 1.14.13.127). Catalysed by 3-(3-hydroxy-phenyl)propionate hydroxylase: AFB00_05385.
Phenylpropanoate <=> cis-3-(Carboxy-ethyl)-3,5-cyclo-hexadiene-1,2-diol. Phenylpropanoate + Oxygen + NADH + H+ <=> cis-3-(Carboxy-ethyl)-3,5-cyclo-hexadiene-1,2-diol + NAD+ (R06782, EC 1.14.12.19). Catalysed by 3-phenylpropionate/trans-cinnamate dioxygenase ferredoxin reductase component: AFB00_18105, AFB00_24055.
4-Chlorophenol <=> 4-Chlorocatechol. 4-Chlorophenol + Oxygen + NADPH + H+ <=> 4-Chlorocatechol + NADP+ + H2O (R05441, EC 1.14.13.20). Catalysed by 2,4-dichlorophenol 6-monooxygenase: AFB00_24145.
4-Chlorocatechol <=> 3-Chloro-cis,cis-muconate. 4-Chlorocatechol + Oxygen <=> 3-Chloro-cis,cis-muconate (R04258, EC 1.13.11.1). Catalysed by catechol 1,2-dioxygenase: AFB00_29315, AFB00_30415.
cis-2-Chloro-4-carboxymethylenebut-2-en-1,4-olide <=> 2-Chloromaleylacetate. cis-2-Chloro-4-carboxymethylenebut-2-en-1,4-olide + H2O <=> 2-Chloromaleylacetate (R05511, EC 3.1.1.45). Catalysed by carboxymethylenebutenolidase: AFB00_02495, AFB00_10040, AFB00_10460, AFB00_22780.
trans-4-Carboxymethylenebut-2-en-4-olide <=> 2-Maleylacetate. trans-4-Carboxymethylenebut-2-en-4-olide + H2O <=> 2-Maleylacetate (R06838, EC 3.1.1.45). Catalysed by carboxymethylenebutenolidase: AFB00_02495, AFB00_10040, AFB00_10460, AFB00_22780.
1-Carboxybiuret <=> Urea-1,3-dicarboxylate. 1-Carboxybiuret + H2O <=> Urea-1,3-dicarboxylate + Ammonia (R12333, EC 3.5.1.131). Catalysed by 1-carboxybiuret hydrolase: AFB00_09665.
D-Mannonate <=> 2-Dehydro-3-deoxy-D-gluconate. D-Mannonate <=> 2-Dehydro-3-deoxy-D-gluconate + H2O (R05606, EC 4.2.1.8). Catalysed by mannonate dehydratase: AFB00_13435.
(4S,7R)-4-Isopropenyl-7-methyl-2-oxo-oxepanone <=> (3S)-6-Hydroxy-3-isopropenyl-heptanoate. (4S,7R)-4-Isopropenyl-7-methyl-2-oxo-oxepanone + H2O <=> (3S)-6-Hydroxy-3-isopropenyl-heptanoate (R06392, EC 3.1.1.83). Catalysed by epsilon-lactone hydrolase: AFB00_15095.
2,5-Dichloro-carboxymethylenebut-2-en-4-olide <=> 2,5-Dichloro-4-oxohex-2-enedioate. 2,5-Dichloro-carboxymethylenebut-2-en-4-olide + H2O <=> 2,5-Dichloro-4-oxohex-2-enedioate (R06835, EC 3.1.1.45). Catalysed by carboxymethylenebutenolidase: AFB00_02495, AFB00_10040, AFB00_10460, AFB00_22780.
2,5-Dichloro-4-oxohex-2-enedioate <=> 2-Chloro-3-oxoadipate. 2,5-Dichloro-4-oxohex-2-enedioate + 2 NADH + 2 H+ <=> 2-Chloro-3-oxoadipate + Hydrochloric acid + 2 NAD+ (R06848, EC 1.3.1.32). Catalysed by maleylacetate reductase: AFB00_24150.
2-Phenylacetamide <=> Phenylacetic acid. 2-Phenylacetamide + H2O <=> Phenylacetic acid + Ammonia (R02540, EC 3.5.1.4). Catalysed by amidase: AFB00_09840, AFB00_13270, AFB00_18350, AFB00_25015, AFB00_30795.
alpha-Oxo-benzeneacetic acid <=> Benzaldehyde. alpha-Oxo-benzeneacetic acid <=> Benzaldehyde + CO2 (R01764, EC 4.1.1.7). Catalysed by benzoylformate decarboxylase: AFB00_24885.
Benzamide <=> Benzoate. Benzamide + H2O <=> Benzoate + Ammonia (R05590, EC 3.5.1.4). Catalysed by amidase: AFB00_09840, AFB00_13270, AFB00_18350, AFB00_25015, AFB00_30795.
3-Fluorocatechol <=> 2-Fluoro-cis,cis-muconate. 3-Fluorocatechol + Oxygen <=> 2-Fluoro-cis,cis-muconate (R08114, EC 1.13.11.1). Catalysed by catechol 1,2-dioxygenase: AFB00_29315, AFB00_30415.
5-Fluoromuconolactone <=> 2-Maleylacetate. 5-Fluoromuconolactone + H2O <=> 2-Maleylacetate + Hydrofluoric acid (R08120, EC 3.1.1.45). Catalysed by carboxymethylenebutenolidase: AFB00_02495, AFB00_10040, AFB00_10460, AFB00_22780.
4-Fluorocatechol <=> 3-Fluoro-cis,cis-muconate. 4-Fluorocatechol + Oxygen <=> 3-Fluoro-cis,cis-muconate (R08115, EC 1.13.11.1). Catalysed by catechol 1,2-dioxygenase: AFB00_29315, AFB00_30415.
4-Fluoromuconolactone <=> 2-Maleylacetate. 4-Fluoromuconolactone + H2O <=> 2-Maleylacetate + Hydrofluoric acid (R08121, EC 3.1.1.45). Catalysed by carboxymethylenebutenolidase: AFB00_02495, AFB00_10040, AFB00_10460, AFB00_22780.
Tetrachlorocatechol <=> Tetrachloro-cis,cis-muconate. Tetrachlorocatechol + Oxygen <=> Tetrachloro-cis,cis-muconate (R09134, EC 1.13.11.1). Catalysed by catechol 1,2-dioxygenase: AFB00_29315, AFB00_30415.
2,3,5-Trichlorodienelactone <=> 2,3,5-Trichloromaleylacetate. 2,3,5-Trichlorodienelactone + H2O <=> 2,3,5-Trichloromaleylacetate (R09136, EC 3.1.1.45). Catalysed by carboxymethylenebutenolidase: AFB00_02495, AFB00_10040, AFB00_10460, AFB00_22780.
2,3,5-Trichloromaleylacetate <=> 2,4-Dichloro-3-oxoadipate. 2,3,5-Trichloromaleylacetate + 2 NADH + 2 H+ <=> 2,4-Dichloro-3-oxoadipate + 2 NAD+ + Hydrochloric acid (R09137, EC 1.3.1.32). Catalysed by maleylacetate reductase: AFB00_24150.
2,3,5-Trichloromaleylacetate <=> 2,4-Dichloro-3-oxoadipate. 2,3,5-Trichloromaleylacetate + 2 NADPH + 2 H+ <=> 2,4-Dichloro-3-oxoadipate + 2 NADP+ + Hydrochloric acid (R09138, EC 1.3.1.32). Catalysed by maleylacetate reductase: AFB00_24150.
3-Chloro-2-methyldienelactone <=> 3-Chloro-2-methylmaleylacetate. 3-Chloro-2-methyldienelactone + H2O <=> 3-Chloro-2-methylmaleylacetate (R09220, EC 3.1.1.45). Catalysed by carboxymethylenebutenolidase: AFB00_02495, AFB00_10040, AFB00_10460, AFB00_22780.
2-Chloro-5-methyl-cis-dienelactone <=> 2-Chloro-5-methylmaleylacetate. 2-Chloro-5-methyl-cis-dienelactone + H2O <=> 2-Chloro-5-methylmaleylacetate (R09222, EC 3.1.1.45). Catalysed by carboxymethylenebutenolidase: AFB00_02495, AFB00_10040, AFB00_10460, AFB00_22780.
2-Chloro-5-methylmaleylacetate <=> 5-Methylmaleylacetate. 2-Chloro-5-methylmaleylacetate + NADH + H+ <=> 5-Methylmaleylacetate + NAD+ + Hydrochloric acid (R09223, EC 1.3.1.32). Catalysed by maleylacetate reductase: AFB00_24150.
5-Methylmaleylacetate <=> 2-Methyl-3-oxoadipate. 5-Methylmaleylacetate + NADH + H+ <=> 2-Methyl-3-oxoadipate + NAD+ (R09224, EC 1.3.1.32). Catalysed by maleylacetate reductase: AFB00_24150.
1D-chiro-Inositol <=> 1-Keto-D-chiro-inositol. 1D-chiro-Inositol + NAD+ <=> 1-Keto-D-chiro-inositol + NADH + H+ (R09951, EC 1.1.1.369). Catalysed by myo-inositol 2-dehydrogenase / D-chiro-inositol 1-dehydrogenase: AFB00_25470.
Methanesulfonic acid <=> Sulfite. Methanesulfonic acid + Reduced FMN + Oxygen <=> FMN + Sulfite + H2O + Formaldehyde (R10206, EC 1.14.14.34, 1.14.14.5). Catalysed by FMN reductase: AFB00_22935; alkanesulfonate monooxygenase: AFB00_22230, AFB00_27405.
2-Furoyl-CoA <=> S-(5-Hydroxy-2-furoyl)-CoA. 2-Furoyl-CoA + Acceptor + H2O <=> S-(5-Hydroxy-2-furoyl)-CoA + Reduced acceptor (R02987, EC 1.3.99.8). Catalysed by 2-furoyl-CoA dehydrogenase FAD binding subunit: AFB00_17905.

## Other genes on the map
AFB00_14950: carnitine dehydratase [K01796; EC 5.1.99.4]
AFB00_21010: transport protein RbsD/FucU [K02431; EC 5.1.3.29]
AFB00_18505: dimethyl sulfone monooxygenase SfnG [K17228; EC 1.14.14.35]
AFB00_24520: p-hydroxycinnamoyl CoA hydratase/lyase [K18383; EC 4.1.2.61]

## Modules complete in this genome
Ectoine biosynthesis, aspartate => ectoine (M00033)
Pentose phosphate pathway (Pentose phosphate cycle) (M00004)
Pentose phosphate pathway, oxidative phase, glucose-6P => ribulose-5P (M00006)
Pentose phosphate pathway, non-oxidative phase, fructose-6P => ribose-5P (M00007)
Entner-Doudoroff pathway, glucose-6P => glyceraldehyde-3P + pyruvate (M00008)
CAM (Crassulacean acid metabolism), dark (M00168)

## Related pathways
Glycolysis / Gluconeogenesis; Citrate cycle (TCA cycle); Pentose phosphate pathway; Fructose and mannose metabolism; Ascorbate and aldarate metabolism; Purine metabolism; Glycine, serine and threonine metabolism; Lysine biosynthesis; Lysine degradation; Tyrosine metabolism; Phenylalanine metabolism; Chlorocyclohexane and chlorobenzene degradation; Benzoate degradation; Fluorobenzoate degradation; Phosphonate and phosphinate metabolism; Inositol phosphate metabolism; Pyruvate metabolism; Dioxin degradation; Xylene degradation; Toluene degradation; Chloroalkane and chloroalkene degradation; Aminobenzoate degradation; Glyoxylate and dicarboxylate metabolism; Styrene degradation; Methane metabolism; Carbon fixation by Calvin cycle; Other carbon fixation pathways; Vitamin B6 metabolism; Nicotinate and nicotinamide metabolism; Limonene degradation; Pinene, camphor and geraniol degradation; Nitrogen metabolism; Sulfur metabolism; Caprolactam degradation; Steroid degradation
